00290 in an organism or community that the file does not name
Subsystem of Geobacillus thermoglucosidasius genome-scale model (biosustain/p-thermo), a genome-scale metabolic model of an organism or community that the file does not name. It holds 15 reactions and 14 genes.

1. R00226 (ACLS), EC 2.2.1.6
   2 Pyruvate + H+ -> (S)-2-Acetolactate + CO2  (cytosol)
   Genes: RTMO02716 or RTMO00549 or RTMO02719

2. R05071 (KARI_3hmoa), EC 1.1.1.86, 5.4.99.3
   (S)-2-Acetolactate <-> 3-Hydroxy-3-methyl-2-oxobutanoic  (cytosol)
   Genes: RTMO02720

3. R04440 (KARI_23dhmb), EC 1.1.1.86
   NADPH + 2 H+ + 3-Hydroxy-3-methyl-2-oxobutanoic <-> (R)-2,3-Dihydroxy-3-methylbutanoate + NADP+  (cytosol)
   Genes: RTMO02720

4. R04441 (DHAD1), EC 4.2.1.9
   (R)-2,3-Dihydroxy-3-methylbutanoate -> H2O + 3-Methyl-2-oxobutanoic + H+  (cytosol)
   Genes: RTMO01987

5. R01213 (IPPS), EC 2.3.3.13
   H2O + 3-Methyl-2-oxobutanoic + Acetyl-CoA -> CoA + H+ + (2S)-2-Isopropylmalate  (cytosol)
   Genes: RTMO02722

6. R03968 (IPPMIb), EC 4.2.1.33
   (2S)-2-Isopropylmalate <-> H2O + 2-Isopropylmaleate  (cytosol)
   Genes: RTMO03038 or RTMO03037

7. R04001 (IPPMIa), EC 4.2.1.33
   H2O + 2-Isopropylmaleate <-> (2R,3S)-3-Isopropylmalate  (cytosol)
   Genes: RTMO03037 or RTMO03038

8. R04426 (IPMD), EC 1.1.1.85
   NAD+ + (2R,3S)-3-Isopropylmalate -> NADH + H+ + (2S)-2-Isopropyl-3-oxosuccinate  (cytosol)
   Genes: RTMO02723

9. R01652 (OMCDC), EC 1.1.1.85
   H+ + (2S)-2-Isopropyl-3-oxosuccinate -> CO2 + 4-Methyl-2-oxopentanoate  (cytosol)

10. R00996 (TAL), EC 4.3.1.19
   L-Threonine -> Ammonium + 2-Oxobutanoate  (cytosol)
   Genes: RTMO03186 or RTMO00786 or RTMO02095 or RTMO05351

11. R08648 (ACHBS), EC 2.2.1.6
   Pyruvate + 2 H+ + 2-Oxobutanoate -> (S)-2-Aceto-2-hydroxybutanoate + CO2  (cytosol)
   Genes: RTMO00549 or RTMO02719 or RTMO02716

12. R05069 (KARI), EC 1.1.1.86, 5.4.99.3
   (S)-2-Aceto-2-hydroxybutanoate <-> (R)-3-Hydroxy-3-methyl-2-oxopentanoate + H+  (cytosol)
   Genes: RTMO02720

13. R05068 (KARI_23dhmp), EC 1.1.1.86
   (R)-3-Hydroxy-3-methyl-2-oxopentanoate + NADPH + 2 H+ -> (R)-2,3-Dihydroxy-3-methylpentanoate + NADP+  (cytosol)
   Genes: RTMO02720

14. R05070 (DHAD2), EC 4.2.1.9
   (R)-2,3-Dihydroxy-3-methylpentanoate -> H2O + (S)-3-Methyl-2-oxopentanoic + H+  (cytosol)
   Genes: RTMO01987

15. R02196 (ILEOR), EC 1.4.1.9
   H2O + L-Isoleucine + NAD+ -> Ammonium + (S)-3-Methyl-2-oxopentanoic + NADH + H+  (cytosol)
   Genes: RTMO01154